Pathway: Metabolic pathways - Streptococcus pneumoniae gamPNI0373 (virulent serotype 1) (part 1 of 4)
KEGG pathway spng01100
Organism: Streptococcus pneumoniae gamPNI0373 (virulent serotype 1) (Prokaryotes > Bacteria > Bacilli > Streptococcus)
Genes are placed on KEGG's reference pathway by orthology. The organism may not use every step.
Class: Pathway map

Fatty acid biosynthesis, elongation (module M00083, complete in this genome)
1) Acetyl-[acyl-carrier protein] + Malonyl-[acyl-carrier protein] <=> Acetoacetyl-[acp]. Acetyl-[acyl-carrier protein] + Malonyl-[acyl-carrier protein] <=> Acetoacetyl-[acp] + CO2 + Acyl-carrier protein (R04355, EC 2.3.1.179). Catalysed by 3-oxoacyl-[acyl-carrier-protein] synthase II: fabF (HMPREF1038_00466).
2) Acetoacetyl-[acp] <=> (3R)-3-Hydroxybutanoyl-[acyl-carrier protein]. (3R)-3-Hydroxybutanoyl-[acyl-carrier protein] + NADP+ <=> Acetoacetyl-[acp] + NADPH + H+ (R04533, EC 1.1.1.100). Catalysed by 3-oxoacyl-[acyl-carrier protein] reductase: HMPREF1038_00465, HMPREF1038_00803.
3) (3R)-3-Hydroxybutanoyl-[acyl-carrier protein] <=> But-2-enoyl-[acyl-carrier protein]. (3R)-3-Hydroxybutanoyl-[acyl-carrier protein] <=> But-2-enoyl-[acyl-carrier protein] + H2O (R04428, EC 4.2.1.59). Catalysed by 3-hydroxyacyl-[acyl-carrier-protein] dehydratase: fabZ (HMPREF1038_00468).
4) But-2-enoyl-[acyl-carrier protein] <=> Butyryl-[acp]. Butyryl-[acp] + NAD+ <=> But-2-enoyl-[acyl-carrier protein] + NADH + H+ (R04429, EC 1.3.1.9). Catalysed by enoyl-[acyl-carrier protein] reductase II: fabK (HMPREF1038_00463).
5) Butyryl-[acp] + Malonyl-[acyl-carrier protein] <=> 3-Oxohexanoyl-[acp]. Butyryl-[acp] + Malonyl-[acyl-carrier protein] <=> 3-Oxohexanoyl-[acp] + CO2 + Acyl-carrier protein (R04952, EC 2.3.1.179). Catalysed by 3-oxoacyl-[acyl-carrier-protein] synthase II: fabF.
6) 3-Oxohexanoyl-[acp] <=> (3R)-3-Hydroxyhexanoyl-[acyl-carrier protein]. (3R)-3-Hydroxyhexanoyl-[acyl-carrier protein] + NADP+ <=> 3-Oxohexanoyl-[acp] + NADPH + H+ (R04953, EC 1.1.1.100). Catalysed by 3-oxoacyl-[acyl-carrier protein] reductase: HMPREF1038_00465, HMPREF1038_00803.
7) (3R)-3-Hydroxyhexanoyl-[acyl-carrier protein] <=> trans-Hex-2-enoyl-[acp]. (3R)-3-Hydroxyhexanoyl-[acyl-carrier protein] <=> trans-Hex-2-enoyl-[acp] + H2O (R04954, EC 4.2.1.59). Catalysed by 3-hydroxyacyl-[acyl-carrier-protein] dehydratase: fabZ.
8) trans-Hex-2-enoyl-[acp] <=> Hexanoyl-[acp]. Hexanoyl-[acp] + NAD+ <=> trans-Hex-2-enoyl-[acp] + NADH + H+ (R04955, EC 1.3.1.9). Catalysed by enoyl-[acyl-carrier protein] reductase II: fabK.
9) Hexanoyl-[acp] + Malonyl-[acyl-carrier protein] <=> 3-Oxooctanoyl-[acp]. Hexanoyl-[acp] + Malonyl-[acyl-carrier protein] <=> 3-Oxooctanoyl-[acp] + CO2 + Acyl-carrier protein (R04957, EC 2.3.1.179). Catalysed by 3-oxoacyl-[acyl-carrier-protein] synthase II: fabF.
10) 3-Oxooctanoyl-[acp] <=> (3R)-3-Hydroxyoctanoyl-[acyl-carrier protein]. (3R)-3-Hydroxyoctanoyl-[acyl-carrier protein] + NADP+ <=> 3-Oxooctanoyl-[acp] + NADPH + H+ (R04536, EC 1.1.1.100). Catalysed by 3-oxoacyl-[acyl-carrier protein] reductase: HMPREF1038_00465, HMPREF1038_00803.
11) (3R)-3-Hydroxyoctanoyl-[acyl-carrier protein] <=> trans-Oct-2-enoyl-[acp]. (3R)-3-Hydroxyoctanoyl-[acyl-carrier protein] <=> trans-Oct-2-enoyl-[acp] + H2O (R04537, EC 4.2.1.59). Catalysed by 3-hydroxyacyl-[acyl-carrier-protein] dehydratase: fabZ.
12) trans-Oct-2-enoyl-[acp] <=> Octanoyl-[acp]. Octanoyl-[acp] + NAD+ <=> trans-Oct-2-enoyl-[acp] + NADH + H+ (R04958, EC 1.3.1.9). Catalysed by enoyl-[acyl-carrier protein] reductase II: fabK.
13) Octanoyl-[acp] + Malonyl-[acyl-carrier protein] <=> 3-Oxodecanoyl-[acp]. Octanoyl-[acp] + Malonyl-[acyl-carrier protein] <=> 3-Oxodecanoyl-[acp] + CO2 + Acyl-carrier protein (R04960, EC 2.3.1.179). Catalysed by 3-oxoacyl-[acyl-carrier-protein] synthase II: fabF.
14) 3-Oxodecanoyl-[acp] <=> (3R)-3-Hydroxydecanoyl-[acyl-carrier protein]. (3R)-3-Hydroxydecanoyl-[acyl-carrier protein] + NADP+ <=> 3-Oxodecanoyl-[acp] + NADPH (R04534, EC 1.1.1.100). Catalysed by 3-oxoacyl-[acyl-carrier protein] reductase: HMPREF1038_00465, HMPREF1038_00803.
15) (3R)-3-Hydroxydecanoyl-[acyl-carrier protein] <=> trans-Dec-2-enoyl-[acp]. (3R)-3-Hydroxydecanoyl-[acyl-carrier protein] <=> trans-Dec-2-enoyl-[acp] + H2O (R04535, EC 4.2.1.59). Catalysed by 3-hydroxyacyl-[acyl-carrier-protein] dehydratase: fabZ.
16) trans-Dec-2-enoyl-[acp] <=> Decanoyl-[acp]. Decanoyl-[acp] + NAD+ <=> trans-Dec-2-enoyl-[acp] + NADH + H+ (R04961, EC 1.3.1.9). Catalysed by enoyl-[acyl-carrier protein] reductase II: fabK.
17) Decanoyl-[acp] + Malonyl-[acyl-carrier protein] <=> 3-Oxododecanoyl-[acp]. Decanoyl-[acp] + Malonyl-[acyl-carrier protein] <=> 3-Oxododecanoyl-[acp] + CO2 + Acyl-carrier protein (R04963, EC 2.3.1.179). Catalysed by 3-oxoacyl-[acyl-carrier-protein] synthase II: fabF.
18) 3-Oxododecanoyl-[acp] <=> (3R)-3-Hydroxydodecanoyl-[acyl-carrier protein]. (3R)-3-Hydroxydodecanoyl-[acyl-carrier protein] + NADP+ <=> 3-Oxododecanoyl-[acp] + NADPH + H+ (R04964, EC 1.1.1.100). Catalysed by 3-oxoacyl-[acyl-carrier protein] reductase: HMPREF1038_00465, HMPREF1038_00803.
19) (3R)-3-Hydroxydodecanoyl-[acyl-carrier protein] <=> trans-Dodec-2-enoyl-[acp]. (3R)-3-Hydroxydodecanoyl-[acyl-carrier protein] <=> trans-Dodec-2-enoyl-[acp] + H2O (R04965, EC 4.2.1.59). Catalysed by 3-hydroxyacyl-[acyl-carrier-protein] dehydratase: fabZ.
20) trans-Dodec-2-enoyl-[acp] <=> Dodecanoyl-[acyl-carrier protein]. Dodecanoyl-[acyl-carrier protein] + NAD+ <=> trans-Dodec-2-enoyl-[acp] + NADH + H+ (R04724, EC 1.3.1.9). Catalysed by enoyl-[acyl-carrier protein] reductase II: fabK.
21) Dodecanoyl-[acyl-carrier protein] + Malonyl-[acyl-carrier protein] <=> 3-Oxotetradecanoyl-[acp]. Dodecanoyl-[acyl-carrier protein] + Malonyl-[acyl-carrier protein] <=> 3-Oxotetradecanoyl-[acp] + CO2 + Acyl-carrier protein (R04726, EC 2.3.1.179). Catalysed by 3-oxoacyl-[acyl-carrier-protein] synthase II: fabF.
22) 3-Oxotetradecanoyl-[acp] <=> (3R)-3-Hydroxytetradecanoyl-[acyl-carrier protein]. (3R)-3-Hydroxytetradecanoyl-[acyl-carrier protein] + NADP+ <=> 3-Oxotetradecanoyl-[acp] + NADPH + H+ (R04566, EC 1.1.1.100). Catalysed by 3-oxoacyl-[acyl-carrier protein] reductase: HMPREF1038_00465, HMPREF1038_00803.
23) (3R)-3-Hydroxytetradecanoyl-[acyl-carrier protein] <=> trans-Tetradec-2-enoyl-[acp]. (3R)-3-Hydroxytetradecanoyl-[acyl-carrier protein] <=> trans-Tetradec-2-enoyl-[acp] + H2O (R04568, EC 4.2.1.59). Catalysed by 3-hydroxyacyl-[acyl-carrier-protein] dehydratase: fabZ.
24) trans-Tetradec-2-enoyl-[acp] <=> Tetradecanoyl-[acp]. Tetradecanoyl-[acp] + NAD+ <=> trans-Tetradec-2-enoyl-[acp] + NADH + H+ (R04966, EC 1.3.1.9). Catalysed by enoyl-[acyl-carrier protein] reductase II: fabK.
25) Tetradecanoyl-[acp] + Malonyl-[acyl-carrier protein] <=> 3-Oxohexadecanoyl-[acp]. Tetradecanoyl-[acp] + Malonyl-[acyl-carrier protein] <=> 3-Oxohexadecanoyl-[acp] + CO2 + Acyl-carrier protein (R04968, EC 2.3.1.179). Catalysed by 3-oxoacyl-[acyl-carrier-protein] synthase II: fabF.
26) 3-Oxohexadecanoyl-[acp] <=> (3R)-3-Hydroxypalmitoyl-[acyl-carrier protein]. (3R)-3-Hydroxypalmitoyl-[acyl-carrier protein] + NADP+ <=> 3-Oxohexadecanoyl-[acp] + NADPH + H+ (R04543, EC 1.1.1.100). Catalysed by 3-oxoacyl-[acyl-carrier protein] reductase: HMPREF1038_00465, HMPREF1038_00803.
27) (3R)-3-Hydroxypalmitoyl-[acyl-carrier protein] <=> trans-Hexadec-2-enoyl-[acp]. (3R)-3-Hydroxypalmitoyl-[acyl-carrier protein] <=> trans-Hexadec-2-enoyl-[acp] + H2O (R04544, EC 4.2.1.59). Catalysed by 3-hydroxyacyl-[acyl-carrier-protein] dehydratase: fabZ.
28) trans-Hexadec-2-enoyl-[acp] <=> Hexadecanoyl-[acp]. Hexadecanoyl-[acp] + NAD+ <=> trans-Hexadec-2-enoyl-[acp] + NADH + H+ (R04969, EC 1.3.1.9). Catalysed by enoyl-[acyl-carrier protein] reductase II: fabK.

Valine/isoleucine biosynthesis, pyruvate => valine / 2-oxobutanoate => isoleucine (module M00019, complete in this genome)
1) Pyruvate <=> (S)-2-Acetolactate. (S)-2-Acetolactate + CO2 <=> 2 Pyruvate (R00226, EC 2.2.1.6). Catalysed by acetolactate synthase I/II/III large subunit: ilvB (HMPREF1038_00486); acetolactate synthase I/III small subunit: ilvH (HMPREF1038_00487).
2) (S)-2-Acetolactate <=> 3-Hydroxy-3-methyl-2-oxobutanoic acid (R05071, EC 1.1.1.86). Catalysed by ketol-acid reductoisomerase: ilvC (HMPREF1038_00488).
3) 3-Hydroxy-3-methyl-2-oxobutanoic acid => (R)-2,3-Dihydroxy-3-methylbutanoate. (R)-2,3-Dihydroxy-3-methylbutanoate + NADP+ <=> 3-Hydroxy-3-methyl-2-oxobutanoic acid + NADPH + H+ (R04440, EC 1.1.1.86). Catalysed by ketol-acid reductoisomerase: ilvC.
  Alternative to steps 2-3: (S)-2-Acetolactate => (R)-2,3-Dihydroxy-3-methylbutanoate. (R)-2,3-Dihydroxy-3-methylbutanoate + NADP+ <=> (S)-2-Acetolactate + NADPH + H+ (R04439, EC 1.1.1.86). Catalysed by ketol-acid reductoisomerase: ilvC.
4) (R)-2,3-Dihydroxy-3-methylbutanoate <=> 3-Methyl-2-oxobutanoic acid. (R)-2,3-Dihydroxy-3-methylbutanoate <=> 3-Methyl-2-oxobutanoic acid + H2O (R04441, EC 4.2.1.9). Catalysed by dihydroxy-acid dehydratase: ilvD (HMPREF1038_02142).
5) 3-Methyl-2-oxobutanoic acid <=> L-Valine. L-Valine + 2-Oxoglutarate <=> 3-Methyl-2-oxobutanoic acid + L-Glutamate (R01214, EC 2.6.1.42). Catalysed by branched-chain amino acid aminotransferase: ilvE (HMPREF1038_00867).
6) New starting compound: 2-Oxobutanoate <=> (S)-2-Aceto-2-hydroxybutanoate. Pyruvate + 2-Oxobutanoate <=> (S)-2-Aceto-2-hydroxybutanoate + CO2 (R08648, EC 2.2.1.6). Catalysed by acetolactate synthase I/II/III large subunit: ilvB; acetolactate synthase I/III small subunit: ilvH.
7) (S)-2-Aceto-2-hydroxybutanoate <=> (R)-3-Hydroxy-3-methyl-2-oxopentanoate (R05069, EC 1.1.1.86). Catalysed by ketol-acid reductoisomerase: ilvC.
8) (R)-3-Hydroxy-3-methyl-2-oxopentanoate => (R)-2,3-Dihydroxy-3-methylpentanoate. (R)-2,3-Dihydroxy-3-methylpentanoate + NADP+ <=> (R)-3-Hydroxy-3-methyl-2-oxopentanoate + NADPH + H+ (R05068, EC 1.1.1.86). Catalysed by ketol-acid reductoisomerase: ilvC.
9) (R)-2,3-Dihydroxy-3-methylpentanoate <=> (S)-3-Methyl-2-oxopentanoic acid. (R)-2,3-Dihydroxy-3-methylpentanoate <=> (S)-3-Methyl-2-oxopentanoic acid + H2O (R05070, EC 4.2.1.9). Catalysed by dihydroxy-acid dehydratase: ilvD.
10) (S)-3-Methyl-2-oxopentanoic acid <=> L-Isoleucine. L-Isoleucine + 2-Oxoglutarate <=> (S)-3-Methyl-2-oxopentanoic acid + L-Glutamate (R02199, EC 2.6.1.42). Catalysed by branched-chain amino acid aminotransferase: ilvE.

De novo purine biosynthesis, PRPP + glutamine => IMP (module M00048, complete in this genome)
1) 5-Phospho-alpha-D-ribose 1-diphosphate + L-Glutamine <=> 5-Phosphoribosylamine. 5-Phosphoribosylamine + Diphosphate + L-Glutamate <=> L-Glutamine + 5-Phospho-alpha-D-ribose 1-diphosphate + H2O (R01072, EC 2.4.2.14). Catalysed by amidophosphoribosyltransferase: purF (HMPREF1038_00111).
2) 5-Phosphoribosylamine <=> 5'-Phosphoribosylglycinamide. ATP + 5-Phosphoribosylamine + Glycine <=> ADP + Orthophosphate + 5'-Phosphoribosylglycinamide (R04144, EC 6.3.4.13). Catalysed by phosphoribosylamine---glycine ligase: purD (HMPREF1038_00116).
3) 5'-Phosphoribosylglycinamide <=> 5'-Phosphoribosyl-N-formylglycinamide. 10-Formyltetrahydrofolate + 5'-Phosphoribosylglycinamide <=> Tetrahydrofolate + 5'-Phosphoribosyl-N-formylglycinamide (R04325, EC 2.1.2.2). Catalysed by phosphoribosylglycinamide formyltransferase 1: purN (HMPREF1038_00113).
4) 5'-Phosphoribosyl-N-formylglycinamide <=> 2-(Formamido)-N1-(5'-phosphoribosyl)acetamidine. ATP + 5'-Phosphoribosyl-N-formylglycinamide + L-Glutamine + H2O <=> ADP + Orthophosphate + 2-(Formamido)-N1-(5'-phosphoribosyl)acetamidine + L-Glutamate (R04463, EC 6.3.5.3). Catalysed by phosphoribosylformylglycinamidine synthase: purL (HMPREF1038_00110).
5) 2-(Formamido)-N1-(5'-phosphoribosyl)acetamidine <=> Aminoimidazole ribotide. ATP + 2-(Formamido)-N1-(5'-phosphoribosyl)acetamidine <=> ADP + Orthophosphate + Aminoimidazole ribotide (R04208, EC 6.3.3.1). Catalysed by phosphoribosylformylglycinamidine cyclo-ligase: purM (HMPREF1038_00112).
6) Aminoimidazole ribotide <=> 5-Carboxyamino-1-(5-phospho-D-ribosyl)imidazole. ATP + Aminoimidazole ribotide + HCO3- <=> ADP + Orthophosphate + 5-Carboxyamino-1-(5-phospho-D-ribosyl)imidazole (R07404, EC 6.3.4.18). Catalysed by 5-(carboxyamino)imidazole ribonucleotide synthase: purK (HMPREF1038_00119).
7) 5-Carboxyamino-1-(5-phospho-D-ribosyl)imidazole <=> 1-(5-Phospho-D-ribosyl)-5-amino-4-imidazolecarboxylate (R07405, EC 5.4.99.18). Catalysed by 5-(carboxyamino)imidazole ribonucleotide mutase: purE (HMPREF1038_00118).
8) 1-(5-Phospho-D-ribosyl)-5-amino-4-imidazolecarboxylate <=> 1-(5'-Phosphoribosyl)-5-amino-4-(N-succinocarboxamide)-imidazole. ATP + 1-(5-Phospho-D-ribosyl)-5-amino-4-imidazolecarboxylate + L-Aspartate <=> ADP + Orthophosphate + 1-(5'-Phosphoribosyl)-5-amino-4-(N-succinocarboxamide)-imidazole (R04591, EC 6.3.2.6). Catalysed by phosphoribosylaminoimidazole-succinocarboxamide synthase: purC (HMPREF1038_00109).
9) 1-(5'-Phosphoribosyl)-5-amino-4-(N-succinocarboxamide)-imidazole <=> 1-(5'-Phosphoribosyl)-5-amino-4-imidazolecarboxamide. 1-(5'-Phosphoribosyl)-5-amino-4-(N-succinocarboxamide)-imidazole <=> Fumarate + 1-(5'-Phosphoribosyl)-5-amino-4-imidazolecarboxamide (R04559, EC 4.3.2.2). Catalysed by adenylosuccinate lyase: HMPREF1038_00121.
10) 1-(5'-Phosphoribosyl)-5-amino-4-imidazolecarboxamide <=> 1-(5'-Phosphoribosyl)-5-formamido-4-imidazolecarboxamide. 10-Formyltetrahydrofolate + 1-(5'-Phosphoribosyl)-5-amino-4-imidazolecarboxamide <=> Tetrahydrofolate + 1-(5'-Phosphoribosyl)-5-formamido-4-imidazolecarboxamide (R04560, EC 2.1.2.3). Catalysed by phosphoribosylaminoimidazolecarboxamide formyltransferase / IMP cyclohydrolase: HMPREF1038_00115.
11) 1-(5'-Phosphoribosyl)-5-formamido-4-imidazolecarboxamide <=> IMP. IMP + H2O <=> 1-(5'-Phosphoribosyl)-5-formamido-4-imidazolecarboxamide (R01127, EC 3.5.4.10). Catalysed by phosphoribosylaminoimidazolecarboxamide formyltransferase / IMP cyclohydrolase: HMPREF1038_00115.

Glycolysis (Embden-Meyerhof pathway), glucose => pyruvate (module M00001, complete in this genome)
1) alpha-D-Glucose <=> alpha-D-Glucose 6-phosphate. ATP + alpha-D-Glucose <=> ADP + alpha-D-Glucose 6-phosphate (R01786, EC 2.7.1.2). Catalysed by glucokinase: gki (HMPREF1038_00695).
2) alpha-D-Glucose 6-phosphate <=> D-Fructose 6-phosphate (R13199, EC 5.3.1.9). Catalysed by glucose-6-phosphate isomerase: HMPREF1038_02080.
3) D-Fructose 6-phosphate <=> D-Fructose 1,6-bisphosphate. ATP + D-Fructose 6-phosphate <=> ADP + D-Fructose 1,6-bisphosphate (R00756, EC 2.7.1.11). Catalysed by 6-phosphofructokinase 1: HMPREF1038_00914.
4) D-Fructose 1,6-bisphosphate <=> Glycerone phosphate + D-Glyceraldehyde 3-phosphate (R01068, EC 4.1.2.13). Catalysed by fructose-bisphosphate aldolase, class II: HMPREF1038_00627.
5) Glycerone phosphate <=> D-Glyceraldehyde 3-phosphate. D-Glyceraldehyde 3-phosphate <=> Glycerone phosphate (R01015, EC 5.3.1.1). Catalysed by triosephosphate isomerase (TIM): HMPREF1038_01559.
6) D-Glyceraldehyde 3-phosphate <=> 3-Phospho-D-glyceroyl phosphate. D-Glyceraldehyde 3-phosphate + Orthophosphate + NAD+ <=> 3-Phospho-D-glyceroyl phosphate + NADH + H+ (R01061, EC 1.2.1.12). Catalysed by glyceraldehyde 3-phosphate dehydrogenase (phosphorylating): gapA (HMPREF1038_02008).
7) 3-Phospho-D-glyceroyl phosphate <=> 3-Phospho-D-glycerate. ATP + 3-Phospho-D-glycerate <=> ADP + 3-Phospho-D-glyceroyl phosphate (R01512, EC 2.7.2.3). Catalysed by phosphoglycerate kinase: HMPREF1038_00532.
8) 3-Phospho-D-glycerate <=> 2-Phospho-D-glycerate. 2-Phospho-D-glycerate <=> 3-Phospho-D-glycerate (R01518, EC 5.4.2.11). Catalysed by 2,3-bisphosphoglycerate-dependent phosphoglycerate mutase: gpmA (HMPREF1038_01640).
9) 2-Phospho-D-glycerate <=> Phosphoenolpyruvate. 2-Phospho-D-glycerate <=> Phosphoenolpyruvate + H2O (R00658, EC 4.2.1.11). Catalysed by enolase 1/2/3: HMPREF1038_01050.
10) Phosphoenolpyruvate <=> Pyruvate. ATP + Pyruvate <=> ADP + Phosphoenolpyruvate (R00200, EC 2.7.1.40). Catalysed by pyruvate kinase: HMPREF1038_00915.

Riboflavin biosynthesis, plants and bacteria, GTP => riboflavin/FMN/FAD (module M00125, complete in this genome)
1) GTP <=> 2,5-Diamino-6-(5-phospho-D-ribosylamino)pyrimidin-4(3H)-one. GTP + 4 H2O <=> Formate + 2,5-Diamino-6-(5-phospho-D-ribosylamino)pyrimidin-4(3H)-one + 2 Orthophosphate (R00425, EC 3.5.4.25). Catalysed by 3,4-dihydroxy 2-butanone 4-phosphate synthase / GTP cyclohydrolase II: ribA (HMPREF1038_00239).
2) 2,5-Diamino-6-(5-phospho-D-ribosylamino)pyrimidin-4(3H)-one <=> 5-Amino-6-(5'-phosphoribosylamino)uracil. 2,5-Diamino-6-(5-phospho-D-ribosylamino)pyrimidin-4(3H)-one + H2O <=> 5-Amino-6-(5'-phosphoribosylamino)uracil + Ammonia (R03459, EC 3.5.4.26). Catalysed by diaminohydroxyphosphoribosylaminopyrimidine deaminase / 5-amino-6-(5-phosphoribosylamino)uracil reductase: ribD (HMPREF1038_00241).
3) 5-Amino-6-(5'-phosphoribosylamino)uracil <=> 5-Amino-6-(5'-phospho-D-ribitylamino)uracil. 5-Amino-6-(5'-phospho-D-ribitylamino)uracil + NADP+ <=> 5-Amino-6-(5'-phosphoribosylamino)uracil + NADPH + H+ (R03458, EC 1.1.1.193). Catalysed by diaminohydroxyphosphoribosylaminopyrimidine deaminase / 5-amino-6-(5-phosphoribosylamino)uracil reductase: ribD.
4) 5-Amino-6-(5'-phospho-D-ribitylamino)uracil <=> 5-Amino-6-(1-D-ribitylamino)uracil. 5-Amino-6-(5'-phospho-D-ribitylamino)uracil + H2O <=> 5-Amino-6-(1-D-ribitylamino)uracil + Orthophosphate (R07280, EC 3.1.3.104). Catalysed by 5-amino-6-(5-phospho-D-ribitylamino)uracil phosphatase: HMPREF1038_00342.
5) New starting compound: D-Ribulose 5-phosphate <=> L-3,4-Dihydroxybutan-2-one 4-phosphate. D-Ribulose 5-phosphate <=> L-3,4-Dihydroxybutan-2-one 4-phosphate + Formate (R07281, EC 4.1.99.12). Catalysed by 3,4-dihydroxy 2-butanone 4-phosphate synthase / GTP cyclohydrolase II: ribA.
6) 5-Amino-6-(1-D-ribitylamino)uracil + L-3,4-Dihydroxybutan-2-one 4-phosphate <=> 6,7-Dimethyl-8-(D-ribityl)lumazine. 5-Amino-6-(1-D-ribitylamino)uracil + L-3,4-Dihydroxybutan-2-one 4-phosphate <=> 6,7-Dimethyl-8-(D-ribityl)lumazine + 2 H2O + Orthophosphate (R04457, EC 2.5.1.78). Catalysed by 6,7-dimethyl-8-ribityllumazine synthase: ribH (HMPREF1038_00238).
7) 6,7-Dimethyl-8-(D-ribityl)lumazine <=> Riboflavin. 2 6,7-Dimethyl-8-(D-ribityl)lumazine <=> Riboflavin + 5-Amino-6-(1-D-ribitylamino)uracil (R00066, EC 2.5.1.9). Catalysed by riboflavin synthase: ribE (HMPREF1038_00240).
8) Riboflavin <=> FMN. ATP + Riboflavin <=> ADP + FMN (R00549, EC 2.7.1.26). Catalysed by riboflavin kinase / FMN adenylyltransferase: HMPREF1038_01069.
9) FMN <=> FAD. ATP + FMN <=> Diphosphate + FAD (R00161, EC 2.7.7.2). Catalysed by riboflavin kinase / FMN adenylyltransferase: HMPREF1038_01069.

Methionine biosynthesis, aspartate => homoserine => methionine (module M00017, complete in this genome)
1) L-Aspartate <=> 4-Phospho-L-aspartate. ATP + L-Aspartate <=> ADP + 4-Phospho-L-aspartate (R00480, EC 2.7.2.4). Catalysed by aspartate kinase: lysC (HMPREF1038_00457).
2) 4-Phospho-L-aspartate <=> L-Aspartate 4-semialdehyde. L-Aspartate 4-semialdehyde + Orthophosphate + NADP+ <=> 4-Phospho-L-aspartate + NADPH + H+ (R02291, EC 1.2.1.11). Catalysed by aspartate-semialdehyde dehydrogenase: asd (HMPREF1038_01171).
3) L-Aspartate 4-semialdehyde <=> L-Homoserine. L-Homoserine + NAD+ <=> L-Aspartate 4-semialdehyde + NADH + H+ (R01773, EC 1.1.1.3). Catalysed by homoserine dehydrogenase: hom (HMPREF1038_01349). Alternatively: L-Homoserine + NADP+ <=> L-Aspartate 4-semialdehyde + NADPH + H+ (R01775, EC 1.1.1.3). Catalysed by homoserine dehydrogenase: hom.
4) L-Homoserine <=> O-Succinyl-L-homoserine. Succinyl-CoA + L-Homoserine <=> CoA + O-Succinyl-L-homoserine (R01777, EC 2.3.1.46). Catalysed by homoserine O-succinyltransferase/O-acetyltransferase: HMPREF1038_01561.
5) O-Succinyl-L-homoserine <=> L-Cystathionine. O-Succinyl-L-homoserine + L-Cysteine <=> L-Cystathionine + Succinate (R03260, EC 2.5.1.48). Catalysed by cystathionine gamma-synthase: HMPREF1038_01508.
6) From the product of step 3: L-Homoserine <=> O-Phospho-L-homoserine. ATP + L-Homoserine <=> ADP + O-Phospho-L-homoserine (R01771, EC 2.7.1.39). Catalysed by homoserine kinase: thrB (HMPREF1038_01348).
7) O-Phospho-L-homoserine <=> L-Cystathionine. Reaction R13363. No gene is listed for this step.
8) L-Cystathionine <=> L-Homocysteine. L-Cystathionine + H2O <=> L-Homocysteine + Ammonia + Pyruvate (R01286, EC 4.4.1.13). Catalysed by cysteine-S-conjugate beta-lyase: HMPREF1038_01507.
9) L-Homocysteine <=> L-Methionine. 5-Methyltetrahydropteroyltri-L-glutamate + L-Homocysteine <=> Tetrahydropteroyltri-L-glutamate + L-Methionine (R04405, EC 2.1.1.14). Catalysed by 5-methyltetrahydropteroyltriglutamate--homocysteine methyltransferase: HMPREF1038_00610.

Deoxyribonucleotide biosynthesis, ADP/GDP/CDP/UDP => dATP/dGTP/dCTP/dUTP (module M00053, complete in this genome)
1) ADP <=> dADP. dADP + Thioredoxin disulfide + H2O <=> Thioredoxin + ADP (R02017, EC 1.17.4.1). Catalysed by ribonucleoside-diphosphate reductase alpha chain: HMPREF1038_01189; ribonucleoside-diphosphate reductase beta chain: HMPREF1038_01190.
2) dADP <=> dATP. ATP + dADP <=> ADP + dATP (R01137, EC 2.7.4.6). Catalysed by nucleoside-diphosphate kinase: HMPREF1038_01940.
3) New starting compound: GDP <=> dGDP. dGDP + Thioredoxin disulfide + H2O <=> GDP + Thioredoxin (R02019, EC 1.17.4.1). Catalysed by ribonucleoside-diphosphate reductase alpha chain: HMPREF1038_01189; ribonucleoside-diphosphate reductase beta chain: HMPREF1038_01190.
4) dGDP <=> dGTP. ATP + dGDP <=> ADP + dGTP (R01857, EC 2.7.4.6). Catalysed by nucleoside-diphosphate kinase: HMPREF1038_01940.
5) New starting compound: CDP <=> dCDP. dCDP + Thioredoxin disulfide + H2O <=> Thioredoxin + CDP (R02024, EC 1.17.4.1). Catalysed by ribonucleoside-diphosphate reductase alpha chain: HMPREF1038_01189; ribonucleoside-diphosphate reductase beta chain: HMPREF1038_01190.
6) dCDP <=> dCTP. ATP + dCDP <=> ADP + dCTP (R02326, EC 2.7.4.6). Catalysed by nucleoside-diphosphate kinase: HMPREF1038_01940.
7) New starting compound: UDP <=> dUDP. dUDP + Thioredoxin disulfide + H2O <=> Thioredoxin + UDP (R02018, EC 1.17.4.1). Catalysed by ribonucleoside-diphosphate reductase alpha chain: HMPREF1038_01189; ribonucleoside-diphosphate reductase beta chain: HMPREF1038_01190.
8) dUDP <=> dUTP. ATP + dUDP <=> ADP + dUTP (R02331, EC 2.7.4.6). Catalysed by nucleoside-diphosphate kinase: HMPREF1038_01940.

UDP-MurNAc biosynthesis, Fru-6P => UDP-MurNAc (module M00995, complete in this genome)
1) D-Fructose 6-phosphate <=> D-Glucosamine 6-phosphate. L-Glutamine + D-Fructose 6-phosphate <=> L-Glutamate + D-Glucosamine 6-phosphate (R00768, EC 2.6.1.16). Catalysed by glutamine---fructose-6-phosphate transaminase (isomerizing): glmS (HMPREF1038_00322).
2) D-Glucosamine 6-phosphate <=> alpha-D-Glucosamine 1-phosphate. alpha-D-Glucosamine 1-phosphate <=> D-Glucosamine 6-phosphate (R02060, EC 5.4.2.10). Catalysed by phosphoglucosamine mutase: HMPREF1038_01545.
3) alpha-D-Glucosamine 1-phosphate <=> N-Acetyl-alpha-D-glucosamine 1-phosphate. Acetyl-CoA + alpha-D-Glucosamine 1-phosphate <=> CoA + N-Acetyl-alpha-D-glucosamine 1-phosphate (R05332, EC 2.3.1.157). Catalysed by bifunctional UDP-N-acetylglucosamine pyrophosphorylase / glucosamine-1-phosphate N-acetyltransferase: gcaD (HMPREF1038_01008).
4) N-Acetyl-alpha-D-glucosamine 1-phosphate <=> UDP-N-acetyl-alpha-D-glucosamine. UTP + N-Acetyl-alpha-D-glucosamine 1-phosphate <=> Diphosphate + UDP-N-acetyl-alpha-D-glucosamine (R00416, EC 2.7.7.23). Catalysed by bifunctional UDP-N-acetylglucosamine pyrophosphorylase / glucosamine-1-phosphate N-acetyltransferase: gcaD.
5) UDP-N-acetyl-alpha-D-glucosamine <=> UDP-N-acetyl-3-(1-carboxyvinyl)-D-glucosamine. Phosphoenolpyruvate + UDP-N-acetyl-alpha-D-glucosamine <=> UDP-N-acetyl-3-(1-carboxyvinyl)-D-glucosamine + Orthophosphate (R00660, EC 2.5.1.7). Catalysed by UDP-N-acetylglucosamine 1-carboxyvinyltransferase: murZ (HMPREF1038_01099), HMPREF1038_01947.
6) UDP-N-acetyl-3-(1-carboxyvinyl)-D-glucosamine <=> UDP-N-acetylmuramate. UDP-N-acetylmuramate + NAD+ <=> UDP-N-acetyl-3-(1-carboxyvinyl)-D-glucosamine + NADH + H+ (R03191, EC 1.3.1.98). Catalysed by UDP-N-acetylmuramate dehydrogenase: murB (HMPREF1038_01378). Alternatively: UDP-N-acetylmuramate + NADP+ <=> UDP-N-acetyl-3-(1-carboxyvinyl)-D-glucosamine + NADPH + H+ (R03192, EC 1.3.1.98). Catalysed by UDP-N-acetylmuramate dehydrogenase: murB.

Tryptophan biosynthesis, chorismate => tryptophan (module M00023, complete in this genome)
1) Chorismate <=> Anthranilate. Chorismate + Ammonia <=> Anthranilate + Pyruvate + H2O (R00985, EC 4.1.3.27). Catalysed by anthranilate synthase component I: trpE (HMPREF1038_01791); anthranilate synthase component II: trpG (HMPREF1038_01790). Alternatively: Chorismate + L-Glutamine <=> Anthranilate + Pyruvate + L-Glutamate (R00986, EC 4.1.3.27). Catalysed by anthranilate synthase component I: trpE; anthranilate synthase component II: trpG.
2) Anthranilate <=> N-(5-Phospho-D-ribosyl)anthranilate. N-(5-Phospho-D-ribosyl)anthranilate + Diphosphate <=> Anthranilate + 5-Phospho-alpha-D-ribose 1-diphosphate (R01073, EC 2.4.2.18). Catalysed by anthranilate phosphoribosyltransferase: trpD (HMPREF1038_01789).
3) N-(5-Phospho-D-ribosyl)anthranilate <=> 1-(2-Carboxyphenylamino)-1-deoxy-D-ribulose 5-phosphate (R03509, EC 5.3.1.24). Catalysed by phosphoribosylanthranilate isomerase: trpF (HMPREF1038_01787).
4) 1-(2-Carboxyphenylamino)-1-deoxy-D-ribulose 5-phosphate <=> Indoleglycerol phosphate. 1-(2-Carboxyphenylamino)-1-deoxy-D-ribulose 5-phosphate <=> Indoleglycerol phosphate + CO2 + H2O (R03508, EC 4.1.1.48). Catalysed by indole-3-glycerol phosphate synthase: trpC (HMPREF1038_01788).
5) Indoleglycerol phosphate <=> L-Tryptophan. L-Serine + Indoleglycerol phosphate <=> L-Tryptophan + D-Glyceraldehyde 3-phosphate + H2O (R02722, EC 4.2.1.20). Catalysed by tryptophan synthase alpha chain: trpA (HMPREF1038_01785); tryptophan synthase beta chain: trpB (HMPREF1038_01786).

Pyrimidine deoxyribonucleotide biosynthesis, UDP => dTTP (module M00938, complete in this genome)
1) UDP <=> dUDP. Reaction R02018 (HMPREF1038_01189, HMPREF1038_01190), as in step 7 of module M00053.
2) dUDP <=> dUTP. Reaction R02331 (HMPREF1038_01940), as in step 8 of module M00053.
3) dUTP <=> dUMP. dUTP + H2O <=> dUMP + Diphosphate (R02100, EC 3.6.1.23). Catalysed by dUTP diphosphatase: HMPREF1038_00086.
4) dUMP <=> dTMP. dUMP + 5,10-Methylenetetrahydrofolate <=> Dihydrofolate + dTMP (R02101, EC 2.1.1.45). Catalysed by thymidylate synthase: thyA (HMPREF1038_00696).
5) dTMP <=> dTDP. ATP + dTMP <=> ADP + dTDP (R02094, EC 2.7.4.9). Catalysed by dTMP kinase: HMPREF1038_00954.
6) dTDP <=> dTTP. ATP + dTDP <=> ADP + dTTP (R02093, EC 2.7.4.6). Catalysed by nucleoside-diphosphate kinase: HMPREF1038_01940.

Guanine ribonucleotide biosynthesis, IMP => GDP,GTP (module M00050, complete in this genome)
1) IMP <=> Xanthosine 5'-phosphate. IMP + NAD+ + H2O <=> Xanthosine 5'-phosphate + NADH + H+ (R01130, EC 1.1.1.205). Catalysed by IMP dehydrogenase: HMPREF1038_02236.
2) Xanthosine 5'-phosphate <=> GMP. ATP + Xanthosine 5'-phosphate + Ammonia <=> AMP + Diphosphate + GMP (R01230, EC 6.3.5.2). Catalysed by GMP synthase (glutamine-hydrolysing): HMPREF1038_01432. Alternatively: ATP + Xanthosine 5'-phosphate + L-Glutamine + H2O <=> AMP + Diphosphate + GMP + L-Glutamate (R01231, EC 6.3.5.2). Catalysed by GMP synthase (glutamine-hydrolysing): HMPREF1038_01432.
3) GMP <=> GDP. ATP + GMP <=> ADP + GDP (R00332, EC 2.7.4.8). Catalysed by guanylate kinase: gmk (HMPREF1038_01718).
4) GDP <=> GTP. ATP + GDP <=> ADP + GTP (R00330, EC 2.7.4.6). Catalysed by nucleoside-diphosphate kinase: HMPREF1038_01940.

Pyrimidine ribonucleotide biosynthesis, UMP => UDP/UTP,CDP/CTP (module M00052, complete in this genome)
1) UMP <=> UDP. ATP + UMP <=> ADP + UDP (R00158, EC 2.7.4.22). Catalysed by uridylate kinase: HMPREF1038_00964.
2) UDP <=> UTP. ATP + UDP <=> ADP + UTP (R00156, EC 2.7.4.6). Catalysed by nucleoside-diphosphate kinase: HMPREF1038_01940.
3) UTP <=> CTP. ATP + UTP + Ammonia <=> ADP + Orthophosphate + CTP (R00571, EC 6.3.4.2). Catalysed by CTP synthase: HMPREF1038_00529. Alternatively: ATP + UTP + L-Glutamine + H2O <=> ADP + Orthophosphate + CTP + L-Glutamate (R00573, EC 6.3.4.2). Catalysed by CTP synthase: HMPREF1038_00529.
4) CTP <=> CDP. ATP + CDP <=> ADP + CTP (R00570, EC 2.7.4.6). Catalysed by nucleoside-diphosphate kinase: HMPREF1038_01940.

Pentose phosphate pathway, oxidative phase, glucose-6P => ribulose-5P (module M00006, complete in this genome)
1) beta-D-Glucose 6-phosphate <=> D-Glucono-1,5-lactone 6-phosphate. beta-D-Glucose 6-phosphate + NADP+ <=> D-Glucono-1,5-lactone 6-phosphate + NADPH + H+ (R02736, EC 1.1.1.363, 1.1.1.49). Catalysed by glucose-6-phosphate 1-dehydrogenase: HMPREF1038_01246. Alternatively: beta-D-Glucose 6-phosphate + NAD+ <=> D-Glucono-1,5-lactone 6-phosphate + NADH + H+ (R10907, EC 1.1.1.363). Catalysed by glucose-6-phosphate 1-dehydrogenase: HMPREF1038_01246.
2) D-Glucono-1,5-lactone 6-phosphate <=> 6-Phospho-D-gluconate. D-Glucono-1,5-lactone 6-phosphate + H2O <=> 6-Phospho-D-gluconate (R02035, EC 3.1.1.31). Catalysed by 6-phosphogluconolactonase: HMPREF1038_01488.
3) 6-Phospho-D-gluconate <=> D-Ribulose 5-phosphate. 6-Phospho-D-gluconate + NADP+ <=> D-Ribulose 5-phosphate + CO2 + NADPH + H+ (R01528, EC 1.1.1.44). Catalysed by 6-phosphogluconate dehydrogenase: HMPREF1038_00426. Alternatively: 6-Phospho-D-gluconate + NAD+ <=> D-Ribulose 5-phosphate + CO2 + NADH + H+ (R10221, EC 1.1.1.343). Catalysed by 6-phosphogluconate dehydrogenase: HMPREF1038_00426.

Ascorbate degradation, ascorbate => D-xylulose-5P (module M00550, complete in this genome)
1) Ascorbate <=> L-Ascorbate 6-phosphate. Protein N(pi)-phospho-L-histidine + Ascorbate <=> Protein histidine + L-Ascorbate 6-phosphate (R07671, EC 2.7.1.194). Catalysed by ascorbate PTS system EIIA or EIIAB component: HMPREF1038_02031; ascorbate PTS system EIIB component: HMPREF1038_02032, HMPREF1038_02146; ascorbate PTS system EIIC component: HMPREF1038_02033, ulaA (HMPREF1038_02145).
2) L-Ascorbate 6-phosphate <=> 3-Dehydro-L-gulonate 6-phosphate. L-Ascorbate 6-phosphate + H2O <=> 3-Dehydro-L-gulonate 6-phosphate (R07677, EC 3.1.1.-). Catalysed by L-ascorbate 6-phosphate lactonase: HMPREF1038_02026.
3) 3-Dehydro-L-gulonate 6-phosphate <=> L-Xylulose 5-phosphate. 3-Dehydro-L-gulonate 6-phosphate + H+ <=> L-Xylulose 5-phosphate + CO2 (R07125, EC 4.1.1.85). Catalysed by 3-dehydro-L-gulonate-6-phosphate decarboxylase: HMPREF1038_02030.
4) L-Xylulose 5-phosphate <=> L-Ribulose 5-phosphate. L-Ribulose 5-phosphate <=> L-Xylulose 5-phosphate (R03244, EC 5.1.3.22). Catalysed by L-ribulose-5-phosphate 3-epimerase: HMPREF1038_02029.
5) L-Ribulose 5-phosphate <=> D-Xylulose 5-phosphate (R05850, EC 5.1.3.4). Catalysed by L-ribulose-5-phosphate 4-epimerase: HMPREF1038_02028.

Adenine ribonucleotide biosynthesis, IMP => ADP,ATP (module M00049, complete in this genome)
1) IMP <=> N6-(1,2-Dicarboxyethyl)-AMP. GTP + IMP + L-Aspartate <=> GDP + Orthophosphate + N6-(1,2-Dicarboxyethyl)-AMP (R01135, EC 6.3.4.4). Catalysed by adenylosuccinate synthase: HMPREF1038_00023.
2) N6-(1,2-Dicarboxyethyl)-AMP <=> AMP. N6-(1,2-Dicarboxyethyl)-AMP <=> Fumarate + AMP (R01083, EC 4.3.2.2). Catalysed by adenylosuccinate lyase: HMPREF1038_00121.
3) AMP <=> ADP. ATP + AMP <=> 2 ADP (R00127, EC 2.7.4.3). Catalysed by adenylate kinase: adk (HMPREF1038_00287).
4) ADP <=> ATP. ATP + NDP <=> ADP + Nucleoside triphosphate (R00331, EC 2.7.4.6). Catalysed by nucleoside-diphosphate kinase: HMPREF1038_01940.

C1-unit interconversion, prokaryotes (module M00140, complete in this genome)
1) Tetrahydrofolate <=> 5,10-Methylenetetrahydrofolate. 5,10-Methylenetetrahydrofolate + Glycine + H2O <=> Tetrahydrofolate + L-Serine (R00945, EC 2.1.2.1). Catalysed by glycine hydroxymethyltransferase: glyA (HMPREF1038_01162).
2) 5,10-Methylenetetrahydrofolate <=> 5,10-Methenyltetrahydrofolate. 5,10-Methylenetetrahydrofolate + NADP+ <=> 5,10-Methenyltetrahydrofolate + NADPH (R01220, EC 1.5.1.5). Catalysed by methylenetetrahydrofolate dehydrogenase (NADP+) / methenyltetrahydrofolate cyclohydrolase: HMPREF1038_00836.
3) 5,10-Methenyltetrahydrofolate <=> 10-Formyltetrahydrofolate. 5,10-Methenyltetrahydrofolate + H2O <=> 10-Formyltetrahydrofolate + H+ (R01655, EC 3.5.4.9). Catalysed by methylenetetrahydrofolate dehydrogenase (NADP+) / methenyltetrahydrofolate cyclohydrolase: HMPREF1038_00836.
4) 10-Formyltetrahydrofolate <=> Tetrahydrofolate. Tetrahydrofolate + Formate + ATP <=> ADP + Orthophosphate + 10-Formyltetrahydrofolate (R00943, EC 6.3.4.3). Catalysed by formate--tetrahydrofolate ligase: HMPREF1038_01233.

Coenzyme A biosynthesis, pantothenate => CoA (module M00120, complete in this genome)
1) Pantothenate <=> D-4'-Phosphopantothenate. ATP + Pantothenate <=> ADP + D-4'-Phosphopantothenate (R03018, EC 2.7.1.33). Catalysed by type I pantothenate kinase: coaA (HMPREF1038_00848).
2) D-4'-Phosphopantothenate <=> (R)-4'-Phosphopantothenoyl-L-cysteine. CTP + D-4'-Phosphopantothenate + L-Cysteine <=> CMP + Diphosphate + (R)-4'-Phosphopantothenoyl-L-cysteine (R04231, EC 6.3.2.5). Catalysed by phosphopantothenate---cysteine ligase (CTP): HMPREF1038_01234.
3) (R)-4'-Phosphopantothenoyl-L-cysteine <=> Pantetheine 4'-phosphate. (R)-4'-Phosphopantothenoyl-L-cysteine <=> Pantetheine 4'-phosphate + CO2 (R03269, EC 4.1.1.36). Catalysed by phosphopantothenoylcysteine decarboxylase: HMPREF1038_01235.
4) Pantetheine 4'-phosphate <=> Dephospho-CoA. ATP + Pantetheine 4'-phosphate <=> Diphosphate + Dephospho-CoA (R03035, EC 2.7.7.3). Catalysed by pantetheine-phosphate adenylyltransferase: coaD (HMPREF1038_01950).
5) Dephospho-CoA <=> CoA. ATP + Dephospho-CoA <=> ADP + CoA (R00130, EC 2.7.1.24). Catalysed by dephospho-CoA kinase: coaE (HMPREF1038_00991).

Galactose degradation, Leloir pathway, galactose => alpha-D-glucose-1P (module M00632, complete in this genome)
1) D-Galactose <=> alpha-D-Galactose (R10619, EC 5.1.3.3). Catalysed by aldose 1-epimerase: galM (HMPREF1038_00130).
2) alpha-D-Galactose <=> alpha-D-Galactose 1-phosphate. ATP + alpha-D-Galactose <=> ADP + alpha-D-Galactose 1-phosphate (R01092, EC 2.7.1.6). Catalysed by galactokinase: HMPREF1038_01822.
3) alpha-D-Galactose 1-phosphate + UDP-glucose <=> UDP-alpha-D-galactose + D-Glucose 1-phosphate. UDP-glucose + alpha-D-Galactose 1-phosphate <=> D-Glucose 1-phosphate + UDP-alpha-D-galactose (R00955, EC 2.7.7.12). Catalysed by UDPglucose--hexose-1-phosphate uridylyltransferase: HMPREF1038_01821.
